UMP biosynthesis II in an organism or community that the file does not name
Subsystem of bin_004 (David-Lee86/min-com-choc), a genome-scale metabolic model of an organism or community that the file does not name. It holds 6 reactions and 9 genes.

1. Carbon-dioxide:L-glutamine amido-ligase (ADP-forming,
   2 ATP + L-glutamine + hydrogencarbonate + H2O → L-glutamate + carbamoyl phosphate + 2 ADP + phosphate + 2 H+  (cytosol)
   Genes: (bin_004_contig1_253851_256385_+) or (bin_004_contig1_252773_253870_+) or (bin_004_contig3_178418_181588_+) or (bin_004_contig3_177331_178416_+)

2. Carbamoyl-phosphate:L-aspartate carbamoyltransferase
   L-aspartate + carbamoyl phosphate → H+ + N-carbamoyl-L-aspartate + phosphate  (cytosol)
   Genes: bin_004_contig3_175090_176061_+

3. (S)-Dihydroorotate amidohydrolase
   H+ + N-carbamoyl-L-aspartate → (S)-dihydroorotate + H2O  (cytosol)
   Genes: bin_004_contig3_176058_177326_+

4. (S)-Dihydroorotate:oxygen oxidoreductase
   (S)-dihydroorotate + fumarate → orotate + succinate  (cytosol)
   Genes: bin_004_contig3_181592_182527_+

5. Orotidine-5'-phosphate:pyrophosphate phosphoribosyltransferase
   5-phospho-α-D-ribose 1-diphosphate + orotate → orotidine 5'-phosphate + diphosphate  (cytosol)
   Genes: bin_004_contig5_114386_115018_+

6. Orotidine-5'-phosphate carboxy-lyase
   H+ + orotidine 5'-phosphate → CO2 + UMP  (cytosol)
   Genes: bin_004_contig5_113629_114210_+

Genes: bin_004_contig1_253851_256385_+, bin_004_contig1_252773_253870_+, bin_004_contig3_178418_181588_+, bin_004_contig3_177331_178416_+, bin_004_contig5_113629_114210_+, bin_004_contig3_176058_177326_+, bin_004_contig3_175090_176061_+, bin_004_contig3_181592_182527_+, bin_004_contig5_114386_115018_+